Cardiolipin Biosynthesis CL(12:0/12:0/16:1(9Z)/22:0) (PW005989)

Organism: Saccharomyces cerevisiae S288C
Source: YMDB

Metabolites:
Coenzyme A; Glycerol 3-phosphate; Pyrophosphate; LPA(16:0/0:0); Cytidine triphosphate; Palmityl-CoA; Dihydroxyacetone phosphate; Cytidine monophosphate; NADPH; NADP; hexadec-2-enoyl-CoA; palmitoyl-CoA; hydron; water; phosphate; PA(16:0/16:1(9Z)); CL(12:0/12:0/16:1(9Z)/22:0); 1-MLCL(0:0/12:0/12:0/16:1(9Z)); 2-MLCL(12:0/12:0/16:1(9Z)/0:0); CDP-DG(12:0/12:0); CDP-DG(16:1(9Z)/22:0); PA(12:0/12:0); PG(12:0/12:0); Glycerone phosphate; PGP(12:0/12:0)